Sulfur metabolism in Sulfuricurvum kujiense (strain ATCC BAA-921 / DSM 16994 / JCM 11577 / YK-1)
Subsystem of Path2Models BMID000000141761, a genome-scale metabolic model of Sulfuricurvum kujiense (strain ATCC BAA-921 / DSM 16994 / JCM 11577 / YK-1). It holds 10 reactions and 16 genes.
The model assigns no subsystems; reactions are grouped by the KEGG pathway of their KEGG reaction, so a group may be only a fragment of its pathway. Arrows are two-way because the pipeline did not curate directions.

1. O3-acetyl-L-serine:hydrogen-sulfide 2-amino-2-carboxyethyltransferase (MNXR30965_i), EC 2.5.1.47, 2.5.1.49, 2.5.1.65, 4.2.99.8
   acetate + L-cysteine zwitterion <-> O-acetyl-L-serine zwitterion + hydrogen sulfide  (intracellular)
   Genes: Sulku_0512 or Sulku_1054 or MetaCyc_GHTQ_526_MONOMER or MetaCyc_GHTQ_1080_MONOMER

2. acetyl-CoA:L-serine O-acetyltransferase (MNXR4808_i), EC 2.3.1.30
   CoA + O-acetyl-L-serine zwitterion <-> acetyl-CoA(4-) + L-serine  (intracellular)
   Genes: Sulku_1232 or MetaCyc_GHTQ_1262_MONOMER

3. Hydrogen-sulfide:ferredoxin oxidoreductase (MNXR56739_i), EC 1.8.7.1
   8 H(+) + 3 reduced ferredoxin + HSO(3)(-) <-> 3 oxidized ferredoxin + 3 H2O + hydrogen sulfide  (intracellular)
   Genes: Sulku_1059 or MetaCyc_GHTQ_1085_MONOMER

4. hydrogen-sulfide:NADP+ oxidoreductase (MNXR32737_i), EC 1.8.1.2, 1.8.2.2
   3 H2O + 3 NADP(+) + hydrogen sulfide <-> 3 H(+) + 3 NADPH + HSO(3)(-)  (intracellular)
   Genes: Sulku_1059 or MetaCyc_GHTQ_1085_MONOMER

5. adenosine 3',5'-bisphosphate,sulfite:oxidized-thioredoxin oxidoreductase (3'-phosphoadenosine-5'-phosphosulfate -forming) (MNXR4102_i), EC 1.8.4.8
   H(+) + thioredoxin disulfide + adenosine 3',5'-bisphosphate + HSO(3)(-) <-> thioredoxin + 3'-phosphoadenosine-5'-phosphosulfate  (intracellular)
   Genes: Sulku_1056 or MetaCyc_GHTQ_1082_MONOMER

6. ATP:adenylylsulfate 3'-phosphotransferase (MNXR513_i), EC 2.7.1.25
   H(+) + 3'-phosphoadenosine-5'-phosphosulfate + ADP <-> adenosine 5'-phosphosulfate + ATP  (intracellular)
   Genes: MetaCyc_GHTQ_1084_MONOMER

7. ATP:sulfate adenylyltransferase (MNXR4764_i), EC 2.7.7.4
   H(+) + ATP + sulfate <-> diphosphate(3-) + adenosine 5'-phosphosulfate  (intracellular)
   Genes: Sulku_0653 or Sulku_1057 or Sulku_1058 or MetaCyc_GHTQ_667_MONOMER or MetaCyc_GHTQ_1083_MONOMER or MetaCyc_GHTQ_1084_MONOMER

8. ADP:sulfate adenylyltransferase (MNXR4859_i), EC 2.7.7.5
   H(+) + sulfate + ADP <-> adenosine 5'-phosphosulfate + phosphate  (intracellular)
   Genes: Sulku_0653 or Sulku_1057 or Sulku_1058

9. Adenylylsulfate sulfohydrolase (MNXR5457_i), EC 3.6.2.1
   H2O + adenosine 5'-phosphosulfate <-> 2 H(+) + AMP + sulfate  (intracellular)
   Genes: Sulku_0653 or Sulku_1057 or Sulku_1058

10. hydrogen-sulfide:acceptor oxidoreductase (MNXR56720_i), EC 1.8.99.1
   3 H2O + hydrogen sulfide + an oxidized electron acceptor <-> 6 H(+) + AH2 + HSO(3)(-)  (intracellular)
   Genes: Sulku_1059